modelKMX_Insulin (edkerk/pcSecYeastSpecies): Reactions with no subsystem (part 5 of 115)
Organism: an organism or community that the file does not name
17127 reactions and 738 genes.

817. Acetaldehyde:NAD+ oxidoreductase (r_0007_1)
   H2O + acetaldehyde + NAD -> 2 H+ + acetate + NADH  (cytoplasm)
   Genes: KLMA_20673

818. Acetaldehyde:NAD+ oxidoreductase (r_0007_2)
   H2O + acetaldehyde + NAD -> 2 H+ + acetate + NADH  (cytoplasm)
   Genes: KLMA_50012

819. Acetaldehyde:NAD+ oxidoreductase (r_0007_3)
   H2O + acetaldehyde + NAD -> 2 H+ + acetate + NADH  (cytoplasm)
   Genes: KLMA_40404

820. Acetaldehyde:NAD+ oxidoreductase (r_0007_4)
   H2O + acetaldehyde + NAD -> 2 H+ + acetate + NADH  (cytoplasm)
   Genes: KLMA_10742

821. Acetaldehyde:NAD+ oxidoreductase (r_0007_5)
   H2O + acetaldehyde + NAD -> 2 H+ + acetate + NADH  (cytoplasm)
   Genes: KLMA_20672

822. Ethanol:NADP+ oxidoreductase (r_0011_1)
   H+ + acetaldehyde + NADPH -> NADP(+) + ethanol  (cytoplasm)
   Genes: KLMA_40102

823. alcohol dehydrogenase (ethanol to acetaldehyde) (r_0015)
   NAD + ethanol -> H+ + acetaldehyde + NADH  (cytoplasm)
   Genes: KLMA_40220

824. Ethanol:NADP+ oxidoreductase (r_0011_2)
   H+ + acetaldehyde + NADPH -> NADP(+) + ethanol  (cytoplasm)
   Genes: KLMA_40220

825. 2,5-dioxopentanoate:NADP+ 5-oxidoreductase (r_0070_4_fwd)
   H2O + NADP(+) + 2,5-dioxopentanoate -> 2 H+ + NADPH + 2-oxoglutarate  (cytoplasm)
   Genes: KLMA_10742

826. L-Cysteine:2-oxoglutarate aminotransferase (r_0650_2_fwd)
   2-oxoglutarate + L-cysteine -> L-glutamate + mercaptopyruvate  (cytoplasm)
   Genes: KLMA_40083

827. L-Cysteine:2-oxoglutarate aminotransferase (r_0650_1_rvs)
   L-glutamate + mercaptopyruvate -> 2-oxoglutarate + L-cysteine  (cytoplasm)
   Genes: KLMA_20153

828. L-cysteine:2-oxoglutarate aminotransferase (r_0651_1_fwd)
   2-oxoglutarate + L-cysteine -> mercaptopyruvate + DL-glutamate  (cytoplasm)
   Genes: KLMA_20153

829. L-cysteine:2-oxoglutarate aminotransferase (r_0651_1_rvs)
   mercaptopyruvate + DL-glutamate -> 2-oxoglutarate + L-cysteine  (cytoplasm)
   Genes: KLMA_20153

830. L-cysteine:2-oxoglutarate aminotransferase (r_0651_2_fwd)
   2-oxoglutarate + L-cysteine -> mercaptopyruvate + DL-glutamate  (cytoplasm)
   Genes: KLMA_40083

831. L-cysteine:2-oxoglutarate aminotransferase (r_0651_2_rvs)
   mercaptopyruvate + DL-glutamate -> 2-oxoglutarate + L-cysteine  (cytoplasm)
   Genes: KLMA_40083

832. L-cysteate:2-oxoglutarate aminotransferase (r_0662_1_fwd)
   2-oxoglutarate + L-cysteate -> L-glutamate + 3-sulfopyruvate  (cytoplasm)
   Genes: KLMA_20153

833. L-Cysteine:2-oxoglutarate aminotransferase (r_0650_2_rvs)
   L-glutamate + mercaptopyruvate -> 2-oxoglutarate + L-cysteine  (cytoplasm)
   Genes: KLMA_40083

834. L-cysteate:2-oxoglutarate aminotransferase (r_0662_2_fwd)
   2-oxoglutarate + L-cysteate -> L-glutamate + 3-sulfopyruvate  (cytoplasm)
   Genes: KLMA_40083

835. L-cysteate:2-oxoglutarate aminotransferase (r_0662_1_rvs)
   L-glutamate + 3-sulfopyruvate -> 2-oxoglutarate + L-cysteate  (cytoplasm)
   Genes: KLMA_20153

836. 3-sulfino-L-alanine:2-oxoglutarate aminotransferase (r_0663_1)
   2-oxoglutarate + 3-sulfino-L-alanine -> L-glutamate + 3-sulfinylpyruvate  (cytoplasm)
   Genes: KLMA_20153

837. L-cysteate:2-oxoglutarate aminotransferase (r_0662_2_rvs)
   L-glutamate + 3-sulfopyruvate -> 2-oxoglutarate + L-cysteate  (cytoplasm)
   Genes: KLMA_40083

838. 3-sulfino-L-alanine:2-oxoglutarate aminotransferase (r_0663_2)
   2-oxoglutarate + 3-sulfino-L-alanine -> L-glutamate + 3-sulfinylpyruvate  (cytoplasm)
   Genes: KLMA_40083

839. 4-methylthio-2-oxobutanoate[c]+L-glutamate[c]<=>2-oxoglutarate[c]+L-methionine[c] (r_0676_1_fwd)
   L-glutamate + 4-methylthio-2-oxobutanoate -> 2-oxoglutarate + L-methionine  (cytoplasm)
   Genes: KLMA_20153

840. 4-methylthio-2-oxobutanoate[c]+L-glutamate[c]<=>2-oxoglutarate[c]+L-methionine[c] (r_0676_1_rvs)
   2-oxoglutarate + L-methionine -> L-glutamate + 4-methylthio-2-oxobutanoate  (cytoplasm)
   Genes: KLMA_20153

841. 1,2-dihydroxy-5-(methylthio)pent-1-en-3-one:oxygen oxidoreductase (formate-forming) (r_0671_rvs)
   2 H+ + formate + 4-methylthio-2-oxobutanoate -> oxygen + 1,2-dihydroxy-5-(methylthio)pent-1-en-3-one  (cytoplasm)
   Genes: KLMA_50412

842. 1,2-dihydroxy-5-(methylthio)pent-1-en-3-one:oxygen oxidoreductase (formate- and CO-forming) (r_0670_fwd)
   oxygen + 1,2-dihydroxy-5-(methylthio)pent-1-en-3-one -> 2 H+ + formate + 3-(methylthio)propionic acid + CO  (cytoplasm)
   Genes: KLMA_50412

843. 1,2-dihydroxy-5-(methylthio)pent-1-en-3-one:oxygen oxidoreductase (formate- and CO-forming) (r_0670_rvs)
   2 H+ + formate + 3-(methylthio)propionic acid + CO -> oxygen + 1,2-dihydroxy-5-(methylthio)pent-1-en-3-one  (cytoplasm)
   Genes: KLMA_50412

844. 1,2-dihydroxy-5-(methylthio)pent-1-en-3-one:oxygen oxidoreductase (formate-forming) (r_0671_fwd)
   oxygen + 1,2-dihydroxy-5-(methylthio)pent-1-en-3-one -> 2 H+ + formate + 4-methylthio-2-oxobutanoate  (cytoplasm)
   Genes: KLMA_50412

845. 4-methylthio-2-oxobutanoate[c]+L-glutamate[c]<=>2-oxoglutarate[c]+L-methionine[c] (r_0676_2_fwd)
   L-glutamate + 4-methylthio-2-oxobutanoate -> 2-oxoglutarate + L-methionine  (cytoplasm)
   Genes: KLMA_40083

846. 4-methylthio-2-oxobutanoate[c]+L-glutamate[c]<=>2-oxoglutarate[c]+L-methionine[c] (r_0676_2_rvs)
   2-oxoglutarate + L-methionine -> L-glutamate + 4-methylthio-2-oxobutanoate  (cytoplasm)
   Genes: KLMA_40083

847. L-Leucine:2-oxoglutarate aminotransferase (r_0678_rvs)
   L-glutamate + 4-methyl-2-oxopentanoate -> 2-oxoglutarate + L-leucine  (cytoplasm)
   Genes: KLMA_10514

848. L-Leucine:2-oxoglutarate aminotransferase (r_0678_fwd)
   2-oxoglutarate + L-leucine -> L-glutamate + 4-methyl-2-oxopentanoate  (cytoplasm)
   Genes: KLMA_10514

849. 4-methyl-2-oxopentanoate decarboxylase (r_1137)
   H+ + 4-methyl-2-oxopentanoate -> CO2 + 3-methylbutanal  (cytoplasm)
   Genes: KLMA_40053

850. aldehyde dehydrogenase (isoamyl alcohol, NAD) (r_1145_1)
   H+ + NADH + 3-methylbutanal -> NAD + isoamylol  (cytoplasm)
   Genes: KLMA_40102

851. alcohol acetyltransferase (isoamyl alcohol) (r_1143)
   acetyl-CoA + isoamylol -> CoA + isoamyl acetate  (cytoplasm)
   Genes: KLMA_30203

852. isoamyl acetate-hydrolyzing esterase (r_1183)
   H2O + isoamyl acetate -> H+ + acetate + isoamylol  (cytoplasm)
   Genes: KLMA_20604

853. aldehyde dehydrogenase (isoamyl alcohol, NAD) (r_1145_2)
   H+ + NADH + 3-methylbutanal -> NAD + isoamylol  (cytoplasm)
   Genes: KLMA_40220

854. aldehyde dehydrogenase (isoamyl alcohol, NAD) (r_1145_3)
   H+ + NADH + 3-methylbutanal -> NAD + isoamylol  (cytoplasm)
   Genes: KLMA_80306

855. aldehyde dehydrogenase (isoamyl alcohol, NAD) (r_1145_4)
   H+ + NADH + 3-methylbutanal -> NAD + isoamylol  (cytoplasm)
   Genes: KLMA_20158

856. aldehyde dehydrogenase (isoamyl alcohol, NAD) (r_1145_5)
   H+ + NADH + 3-methylbutanal -> NAD + isoamylol  (cytoplasm)
   Genes: KLMA_20005

857. aldehyde dehydrogenase (isoamyl alcohol, NAD) (r_1145_6)
   H+ + NADH + 3-methylbutanal -> NAD + isoamylol  (cytoplasm)
   Genes: KLMA_50315

858. aldehyde dehydrogenase (isoamyl alcohol, NAD) (r_1145_7)
   H+ + NADH + 3-methylbutanal -> NAD + isoamylol  (cytoplasm)
   Genes: KLMA_40624

859. aldehyde dehydrogenase (isoamyl alcohol, NADP) (r_1147)
   H+ + NADPH + 3-methylbutanal -> NADP(+) + isoamylol  (cytoplasm)
   Genes: KLMA_80339

860. 2,5-dioxopentanoate:NADP+ 5-oxidoreductase (r_0070_5_fwd)
   H2O + NADP(+) + 2,5-dioxopentanoate -> 2 H+ + NADPH + 2-oxoglutarate  (cytoplasm)
   Genes: KLMA_20672

861. L-Valine:2-oxoglutarate aminotransferase (r_0680_fwd)
   2-oxoglutarate + L-valine -> L-glutamate + 3-methyl-2-oxobutanoate  (cytoplasm)
   Genes: KLMA_10514

862. L-Valine:2-oxoglutarate aminotransferase (r_0680_rvs)
   L-glutamate + 3-methyl-2-oxobutanoate -> 2-oxoglutarate + L-valine  (cytoplasm)
   Genes: KLMA_10514

863. L-Isoleucine:2-oxoglutarate aminotransferase (r_0682_fwd)
   2-oxoglutarate + L-isoleucine -> L-glutamate + (S)-3-methyl-2-oxopentanoate  (cytoplasm)
   Genes: KLMA_10514

864. L-Isoleucine:2-oxoglutarate aminotransferase (r_0682_rvs)
   L-glutamate + (S)-3-methyl-2-oxopentanoate -> 2-oxoglutarate + L-isoleucine  (cytoplasm)
   Genes: KLMA_10514

865. acetyl-CoA:2-oxoglutarate C-acetyltransferase (thioester-hydrolysing, carboxymethyl forming) (r_0714_1)
   acetyl-CoA + H2O + 2-oxoglutarate -> H+ + CoA + homocitrate  (cytoplasm)
   Genes: KLMA_10771

866. homocitrate[c]<=>homoisocitrate[c] (r_1182_fwd)
   homocitrate -> homoisocitrate  (cytoplasm)
   Genes: KLMA_30527

867. (1R,2S)-1-hydroxybutane-1,2,4-tricarboxylate:NAD+ oxidoreductase (decarboxylating) (r_0712)
   NAD + homoisocitrate -> CO2 + NADH + 2-oxoadipic acid  (cytoplasm)
   Genes: KLMA_80130

868. L-2-aminoadipate:2-oxoglutarate aminotransferase (r_0717_rvs)
   L-glutamate + 2-oxoadipic acid -> 2-oxoglutarate + L-2-aminoadipate  (cytoplasm)
   Genes: KLMA_20431

869. acetyl-CoA:2-oxoglutarate C-acetyltransferase (thioester-hydrolysing, carboxymethyl forming) (r_0714_2)
   acetyl-CoA + H2O + 2-oxoglutarate -> H+ + CoA + homocitrate  (cytoplasm)
   Genes: KLMA_60493

870. N6-(L-1,3-Dicarboxypropyl)-L-lysine:NAD+ oxidoreductase (L-lysine-forming) (r_0716_rvs)
   H+ + NADH + 2-oxoglutarate + L-lysine -> H2O + NAD + L-saccharopine  (cytoplasm)
   Genes: KLMA_40368

871. N6-(L-1,3-Dicarboxypropyl)-L-lysine:NAD+ oxidoreductase (L-lysine-forming) (r_0716_fwd)
   H2O + NAD + L-saccharopine -> H+ + NADH + 2-oxoglutarate + L-lysine  (cytoplasm)
   Genes: KLMA_40368

872. L-2-aminoadipate:2-oxoglutarate aminotransferase (r_0717_fwd)
   2-oxoglutarate + L-2-aminoadipate -> L-glutamate + 2-oxoadipic acid  (cytoplasm)
   Genes: KLMA_20431

873. N6-(L-1,3-Dicarboxypropyl)-L-lysine:NADP+ oxidoreductase (r_0718_rvs)
   H+ + NADPH + L-glutamate + L-allysine -> H2O + NADP(+) + L-saccharopine  (cytoplasm)
   Genes: KLMA_40016

874. N6-(L-1,3-Dicarboxypropyl)-L-lysine:NADP+ oxidoreductase (r_0718_fwd)
   H2O + NADP(+) + L-saccharopine -> H+ + NADPH + L-glutamate + L-allysine  (cytoplasm)
   Genes: KLMA_40016

875. L-2-Aminoadipate-6-semialdehyde:NAD+ 6-oxidoreductase (r_0726_fwd)
   H2O + NAD + L-allysine -> 2 H+ + NADH + L-2-aminoadipate  (cytoplasm)
   Genes: KLMA_80299

876. L-2-aminoadipate-6-semialdehyde:NAD(P)+ 6-oxidoreductase; (r_0719)
   ATP + L-2-aminoadipate -> diphosphate + L-2-aminoadipate adenylate  (cytoplasm)
   Genes: KLMA_80299

877. L-2-Aminoadipate-6-semialdehyde:NAD(P)+ 6-oxidoreductase (r_0723_fwd)
   L-2-aminoadipate adenylate + holo-Lys2 -> AMP + alpha-aminoadipoyl-S-acyl enzyme  (cytoplasm)
   Genes: KLMA_80299

878. L-2-Aminoadipate-6-semialdehyde:NAD(P)+ 6-oxidoreductase (r_0722)
   H+ + NADPH + alpha-aminoadipoyl-S-acyl enzyme -> NADP(+) + L-allysine + holo-Lys2  (cytoplasm)
   Genes: KLMA_80299

879. L-2-Aminoadipate-6-semialdehyde:NADP+ 6-oxidoreductase (r_0727_fwd)
   H2O + NADP(+) + L-allysine -> 2 H+ + NADPH + L-2-aminoadipate  (cytoplasm)
   Genes: KLMA_80299

880. L-2-Aminoadipate-6-semialdehyde:NAD+ 6-oxidoreductase (r_0726_rvs)
   2 H+ + NADH + L-2-aminoadipate -> H2O + NAD + L-allysine  (cytoplasm)
   Genes: KLMA_80299

881. L-2-Aminoadipate-6-semialdehyde:NADP+ 6-oxidoreductase (r_0727_rvs)
   2 H+ + NADPH + L-2-aminoadipate -> H2O + NADP(+) + L-allysine  (cytoplasm)
   Genes: KLMA_80299

882. Xylitol:NADP+ oxidoreductase (r_0072_fwd)
   NADP(+) + xylitol -> H+ + NADPH + D-xylose  (cytoplasm)
   Genes: KLMA_10683

883. Xylitol:NADP+ oxidoreductase (r_0072_rvs)
   H+ + NADPH + D-xylose -> NADP(+) + xylitol  (cytoplasm)
   Genes: KLMA_10683

884. 2-Oxopropanal:NADP+ oxidoreductase (r_0124)
   H2O + NADP(+) + methylglyoxal -> 2 H+ + pyruvate + NADPH  (cytoplasm)
   Genes: KLMA_60481

885. pyruvate:thiamin diphosphate acetaldehydetransferase (decarboxylating) (r_0001_2)
   pyruvate + TDP -> 2-(alpha-hydroxyethyl)thiamine diphosphate + CO2 + H+  (cytoplasm)
   Genes: KLMA_30148

886. pyruvate:thiamin diphosphate acetaldehydetransferase (decarboxylating) (r_0001_3)
   pyruvate + TDP -> 2-(alpha-hydroxyethyl)thiamine diphosphate + CO2 + H+  (cytoplasm)
   Genes: KLMA_60075

887. Pyruvate:carbon-dioxide ligase (ADP-forming) (r_0039)
   pyruvate + ATP + bicarbonate -> H+ + ADP + oxaloacetate + phosphate  (cytoplasm)
   Genes: KLMA_10253

888. (S)-malate:NAD+ oxidoreductase (r_0037_1_rvs)
   H+ + oxaloacetate + NADH -> NAD + (S)-malate  (cytoplasm)
   Genes: KLMA_60167

889. (S)-malate:NAD+ oxidoreductase (r_0037_2_fwd)
   NAD + (S)-malate -> H+ + oxaloacetate + NADH  (cytoplasm)
   Genes: KLMA_40391

890. (S)-malate:NAD+ oxidoreductase (r_0037_2_rvs)
   H+ + oxaloacetate + NADH -> NAD + (S)-malate  (cytoplasm)
   Genes: KLMA_40391

891. (S)-malate:NAD+ oxidoreductase (r_0037_3_fwd)
   NAD + (S)-malate -> H+ + oxaloacetate + NADH  (cytoplasm)
   Genes: KLMA_40055

892. (S)-malate:NAD+ oxidoreductase (r_0037_3_rvs)
   H+ + oxaloacetate + NADH -> NAD + (S)-malate  (cytoplasm)
   Genes: KLMA_40055

893. oxaloacetate carboxy-lyase (pyruvate-forming) (r_0126)
   H+ + oxaloacetate -> CO2 + pyruvate  (cytoplasm)
   Genes: KLMA_60335

894. L-Alanine:glyoxylate aminotransferase (r_0593_rvs)
   pyruvate + L-glycine -> glyoxylate + L-alanine  (cytoplasm)
   Genes: KLMA_20304

895. L-Alanine:glyoxylate aminotransferase (r_0593_fwd)
   glyoxylate + L-alanine -> pyruvate + L-glycine  (cytoplasm)
   Genes: KLMA_20304

896. glycine synthase; (r_0169_1)
   NAD + L-glycine + THF -> CO2 + 2 H+ + NADH + ammonium + 5,10-methylenetetrahydrofolate  (cytoplasm)
   Genes: KLMA_50231

897. 5,10-Methylenetetrahydrofolate:dUMP C-methyltransferase (r_0574)
   2 H+ + 5,10-methylenetetrahydrofolate + dUMP -> dTMP + dihydrofolic acid  (cytoplasm)
   Genes: KLMA_10414

898. 5,6,7,8-tetrahydrofolate:NAD+ oxidoreductase (r_1004)
   3 H+ + NADH + dihydrofolic acid -> NAD + THF  (cytoplasm)
   Genes: KLMA_20779

899. glycine synthase; (r_0169_2)
   NAD + L-glycine + THF -> CO2 + 2 H+ + NADH + ammonium + 5,10-methylenetetrahydrofolate  (cytoplasm)
   Genes: KLMA_50333

900. 5,10-Methylenetetrahydrofolate:glycine hydroxymethyltransferase (r_0616_1_fwd)
   2 H+ + H2O + 5,10-methylenetetrahydrofolate + L-glycine -> THF + L-serine  (cytoplasm)
   Genes: KLMA_50050

901. Palmitoyl-CoA:L-serine C-palmitoyltransferase (decarboxylating) (r_0393_1)
   palmitoyl-CoA + L-serine -> CO2 + CoA + 3-ketosphinganine  (cytoplasm)
   Genes: KLMA_10498

902. Sphinganine:NADP+ 3-oxidoreductase (r_0398)
   H+ + NADPH + 3-ketosphinganine -> NADP(+) + sphinganine  (cytoplasm)
   Genes: KLMA_50073

903. H+[c]+NADPH[c]+oxygen[c]+trimethylamine[c]<=>H2O[c]+NADP(+)[c]+trimethylamine N-oxide[c] (r_0166_1_rvs)
   H2O + NADP(+) + trimethylamine N-oxide -> H+ + NADPH + oxygen + trimethylamine  (cytoplasm)
   Genes: KLMA_10464

904. H+[c]+NADPH[c]+oxygen[c]+trimethylamine[c]<=>H2O[c]+NADP(+)[c]+trimethylamine N-oxide[c] (r_0166_1_fwd)
   H+ + NADPH + oxygen + trimethylamine -> H2O + NADP(+) + trimethylamine N-oxide  (cytoplasm)
   Genes: KLMA_10464

905. H+[c]+NADPH[c]+oxygen[c]+trimethylamine[c]<=>H2O[c]+NADP(+)[c]+trimethylamine N-oxide[c] (r_0166_2_rvs)
   H2O + NADP(+) + trimethylamine N-oxide -> H+ + NADPH + oxygen + trimethylamine  (cytoplasm)
   Genes: KLMA_20781

906. H+[c]+NADPH[c]+oxygen[c]+trimethylamine[c]<=>H2O[c]+NADP(+)[c]+trimethylamine N-oxide[c] (r_0166_2_fwd)
   H+ + NADPH + oxygen + trimethylamine -> H2O + NADP(+) + trimethylamine N-oxide  (cytoplasm)
   Genes: KLMA_20781

907. H+[c]+NADPH[c]+oxygen[c]+trimethylamine[c]<=>H2O[c]+NADP(+)[c]+trimethylamine N-oxide[c] (r_0166_3_rvs)
   H2O + NADP(+) + trimethylamine N-oxide -> H+ + NADPH + oxygen + trimethylamine  (cytoplasm)
   Genes: KLMA_30019

908. H+[c]+NADPH[c]+oxygen[c]+trimethylamine[c]<=>H2O[c]+NADP(+)[c]+trimethylamine N-oxide[c] (r_0166_3_fwd)
   H+ + NADPH + oxygen + trimethylamine -> H2O + NADP(+) + trimethylamine N-oxide  (cytoplasm)
   Genes: KLMA_30019

909. H+[c]+NADPH[c]+oxygen[c]+trimethylamine[c]<=>H2O[c]+NADP(+)[c]+trimethylamine N-oxide[c] (r_0166_4_rvs)
   H2O + NADP(+) + trimethylamine N-oxide -> H+ + NADPH + oxygen + trimethylamine  (cytoplasm)
   Genes: KLMA_40153

910. H+[c]+NADPH[c]+oxygen[c]+trimethylamine[c]<=>H2O[c]+NADP(+)[c]+trimethylamine N-oxide[c] (r_0166_4_fwd)
   H+ + NADPH + oxygen + trimethylamine -> H2O + NADP(+) + trimethylamine N-oxide  (cytoplasm)
   Genes: KLMA_40153

911. Butyryl-[acyl-carrier protein]:malonyl-CoA C-acyltransferase(decarboxylating, oxoacyl- and enoyl-reducing and thioester-hydrolysing) (r_0208_fwd)
   NADP(+) + butyryl-[acp] -> H+ + NADPH + but-2-enoyl-[acp]  (cytoplasm)
   Genes: KLMA_60271

912. (3R)-3-Hydroxybutanoyl-[acyl-carrier-protein] hydro-lyase (r_0204_rvs)
   H2O + but-2-enoyl-[acp] -> (3R)-3-hydroxybutanoyl-[acp]  (cytoplasm)
   Genes: KLMA_40526

913. (3R)-3-Hydroxybutanoyl-[acyl-carrier-protein] hydro-lyase (r_0204_fwd)
   (3R)-3-hydroxybutanoyl-[acp] -> H2O + but-2-enoyl-[acp]  (cytoplasm)
   Genes: KLMA_40526

914. Butyryl-[acyl-carrier protein]:malonyl-CoA C-acyltransferase(decarboxylating, oxoacyl- and enoyl-reducing) (r_0206_1_rvs)
   H+ + NADH + but-2-enoyl-[acp] -> NAD + butyryl-[acp]  (cytoplasm)
   Genes: KLMA_40526

915. Butyryl-[acyl-carrier protein]:malonyl-CoA C-acyltransferase(decarboxylating, oxoacyl- and enoyl-reducing) (r_0206_1_fwd)
   NAD + butyryl-[acp] -> H+ + NADH + but-2-enoyl-[acp]  (cytoplasm)
   Genes: KLMA_40526

916. Butyryl-[acyl-carrier protein]:malonyl-CoA C-acyltransferase(decarboxylating, oxoacyl- and enoyl-reducing) (r_0206_2_rvs)
   H+ + NADH + but-2-enoyl-[acp] -> NAD + butyryl-[acp]  (cytoplasm)
   Genes: KLMA_70219

917. Butyryl-[acyl-carrier protein]:malonyl-CoA C-acyltransferase(decarboxylating, oxoacyl- and enoyl-reducing) (r_0206_2_fwd)
   NAD + butyryl-[acp] -> H+ + NADH + but-2-enoyl-[acp]  (cytoplasm)
   Genes: KLMA_70219

918. Butyryl-[acyl-carrier protein]:malonyl-CoA C-acyltransferase(decarboxylating, oxoacyl- and enoyl-reducing and thioester-hydrolysing) (r_0208_rvs)
   H+ + NADPH + but-2-enoyl-[acp] -> NADP(+) + butyryl-[acp]  (cytoplasm)
   Genes: KLMA_60271

919. (3R)-3-Hydroxybutanoyl-[acyl-carrier protein]:NADP+ oxidoreductase (r_0210_fwd)
   NADP(+) + (3R)-3-hydroxybutanoyl-[acp] -> H+ + NADPH + acetoacetyl-[acp]  (cytoplasm)
   Genes: KLMA_70219

920. (3R)-3-Hydroxybutanoyl-[acyl-carrier protein]:NADP+ oxidoreductase (r_0210_rvs)
   H+ + NADPH + acetoacetyl-[acp] -> NADP(+) + (3R)-3-hydroxybutanoyl-[acp]  (cytoplasm)
   Genes: KLMA_70219

921. (3R)-3-Hydroxydecanoyl-[acyl-carrier-protein]:NADP+ oxidoreductase (r_0212_1_fwd)
   NADP(+) + (3R)-3-hydroxydecanoyl-[acp] -> H+ + NADPH + 3-oxodecanoyl-[acp]  (cytoplasm)
   Genes: KLMA_40526

922. (3R)-3-Hydroxydecanoyl-[acyl-carrier-protein]:NADP+ oxidoreductase (r_0212_1_rvs)
   H+ + NADPH + 3-oxodecanoyl-[acp] -> NADP(+) + (3R)-3-hydroxydecanoyl-[acp]  (cytoplasm)
   Genes: KLMA_40526

923. (3R)-3-Hydroxydecanoyl-[acyl-carrier-protein]:NADP+ oxidoreductase (r_0212_2_fwd)
   NADP(+) + (3R)-3-hydroxydecanoyl-[acp] -> H+ + NADPH + 3-oxodecanoyl-[acp]  (cytoplasm)
   Genes: KLMA_70219

924. (3R)-3-Hydroxydecanoyl-[acyl-carrier-protein]:NADP+ oxidoreductase (r_0212_2_rvs)
   H+ + NADPH + 3-oxodecanoyl-[acp] -> NADP(+) + (3R)-3-hydroxydecanoyl-[acp]  (cytoplasm)
   Genes: KLMA_70219

925. (3R)-3-Hydroxyoctanoyl-[acyl-carrier-protein]:NADP+ oxidoreductase (r_0216_1_fwd)
   NADP(+) + (3R)-3-hydroxyoctanoyl-[acp] -> H+ + NADPH + 3-oxooctanoyl-[acp]  (cytoplasm)
   Genes: KLMA_40526

926. (3R)-3-Hydroxyoctanoyl-[acyl-carrier-protein]:NADP+ oxidoreductase (r_0216_1_rvs)
   H+ + NADPH + 3-oxooctanoyl-[acp] -> NADP(+) + (3R)-3-hydroxyoctanoyl-[acp]  (cytoplasm)
   Genes: KLMA_40526

927. (3R)-3-Hydroxyoctanoyl-[acyl-carrier-protein]:NADP+ oxidoreductase (r_0216_2_fwd)
   NADP(+) + (3R)-3-hydroxyoctanoyl-[acp] -> H+ + NADPH + 3-oxooctanoyl-[acp]  (cytoplasm)
   Genes: KLMA_70219

928. (3R)-3-Hydroxyoctanoyl-[acyl-carrier-protein]:NADP+ oxidoreductase (r_0216_2_rvs)
   H+ + NADPH + 3-oxooctanoyl-[acp] -> NADP(+) + (3R)-3-hydroxyoctanoyl-[acp]  (cytoplasm)
   Genes: KLMA_70219

929. (3R)-3-Hydroxypalmitoyl-[acyl-carrier-protein]:NADP+ oxidoreductase (r_0219_1_fwd)
   NADP(+) + (3R)-3-hydroxypalmitoyl-[acp] -> H+ + NADPH + 3-oxohexadecanoyl-[acp]  (cytoplasm)
   Genes: KLMA_40526

930. (3R)-3-Hydroxypalmitoyl-[acyl-carrier-protein]:NADP+ oxidoreductase (r_0219_1_rvs)
   H+ + NADPH + 3-oxohexadecanoyl-[acp] -> NADP(+) + (3R)-3-hydroxypalmitoyl-[acp]  (cytoplasm)
   Genes: KLMA_40526

931. (3R)-3-Hydroxypalmitoyl-[acyl-carrier-protein]:NADP+ oxidoreductase (r_0219_2_fwd)
   NADP(+) + (3R)-3-hydroxypalmitoyl-[acp] -> H+ + NADPH + 3-oxohexadecanoyl-[acp]  (cytoplasm)
   Genes: KLMA_70219

932. (3R)-3-Hydroxypalmitoyl-[acyl-carrier-protein]:NADP+ oxidoreductase (r_0219_2_rvs)
   H+ + NADPH + 3-oxohexadecanoyl-[acp] -> NADP(+) + (3R)-3-hydroxypalmitoyl-[acp]  (cytoplasm)
   Genes: KLMA_70219

933. (3R)-3-Hydroxytetradecanoyl-[acyl-carrier-protein]:NADP+ oxidoreductase (r_0222_1_fwd)
   NADP(+) + (3R)-3-hydroxytetradecanoyl-[acp] -> H+ + NADPH + 3-oxotetradecanoyl-[acp]  (cytoplasm)
   Genes: KLMA_40526

934. (3R)-3-Hydroxytetradecanoyl-[acyl-carrier-protein]:NADP+ oxidoreductase (r_0222_1_rvs)
   H+ + NADPH + 3-oxotetradecanoyl-[acp] -> NADP(+) + (3R)-3-hydroxytetradecanoyl-[acp]  (cytoplasm)
   Genes: KLMA_40526

935. (3R)-3-Hydroxytetradecanoyl-[acyl-carrier-protein]:NADP+ oxidoreductase (r_0222_2_fwd)
   NADP(+) + (3R)-3-hydroxytetradecanoyl-[acp] -> H+ + NADPH + 3-oxotetradecanoyl-[acp]  (cytoplasm)
   Genes: KLMA_70219

936. (3R)-3-Hydroxytetradecanoyl-[acyl-carrier-protein]:NADP+ oxidoreductase (r_0222_2_rvs)
   H+ + NADPH + 3-oxotetradecanoyl-[acp] -> NADP(+) + (3R)-3-hydroxytetradecanoyl-[acp]  (cytoplasm)
   Genes: KLMA_70219

937. Dodecanoyl-[acyl-carrier protein]: malonyl-CoA C-acyltransferase(decarboxylating, oxoacyl- and enoyl-reducing and thioester-hydrolysing) (r_0227_fwd)
   NADP(+) + dodecanoyl-[acp] -> H+ + NADPH + trans-dodec-2-enoyl-[acp]  (cytoplasm)
   Genes: KLMA_60271

938. Dodecanoyl-[acyl-carrier protein]:malonyl-CoA C-acyltransferase(decarboxylating, oxoacyl- and enoyl-reducing) (r_0225_1_rvs)
   H+ + NADH + trans-dodec-2-enoyl-[acp] -> NAD + dodecanoyl-[acp]  (cytoplasm)
   Genes: KLMA_40526

939. Dodecanoyl-[acyl-carrier-protein] hydrolase (r_0197)
   H2O + dodecanoyl-[acp] -> H+ + ACP1 + laurate  (cytoplasm)
   Genes: KLMA_40526

940. fatty acid pseudoreaction (r_1908)
   0.27 palmitate + 0.24 oleate + 0.06 laurate + 0.02 decanoate + 0.1 myristate + 0.17 palmitoleate + 0.05 stearate + 0.09 linoleate -> fatty acid  (cytoplasm)

941. Phosphatidylcholine 2-acylhydrolase (r_0353_fwd)
   fatty acid + 1-acylglycerophosphocholine -> H2O + phosphatidylcholine  (cytoplasm)
   Genes: KLMA_10402

942. Phosphatidylcholine 2-acylhydrolase (r_0353_rvs)
   H2O + phosphatidylcholine -> fatty acid + 1-acylglycerophosphocholine  (cytoplasm)
   Genes: KLMA_10402

943. acyl-CoA synthesis (r_1141_1_fwd)
   ATP + CoA + fatty acid -> H+ + AMP + diphosphate + acyl-CoA  (cytoplasm)
   Genes: KLMA_30088

944. Acyl-CoA:cholesterol O-acyltransferase (r_0312)
   acyl-CoA + cholesterol -> CoA + cholesterol ester  (cytoplasm)
   Genes: KLMA_30485

945. cholesterol ester acylhydrolase (r_0314)
   H2O + cholesterol ester -> cholesterol + fatty acid  (cytoplasm)
   Genes: KLMA_30221

946. acyl-CoA synthesis (r_1141_2_fwd)
   ATP + CoA + fatty acid -> H+ + AMP + diphosphate + acyl-CoA  (cytoplasm)
   Genes: KLMA_70312

947. Acyl-CoA:cholesterol O-acyltransferase (r_0329)
   acyl-CoA + ergosterol -> CoA + ergosterol ester  (cytoplasm)
   Genes: KLMA_30485

948. lipid pseudoreaction (r_1909)
   0.05459 1-phosphatidyl-1D-myo-inositol + 0.0071 fatty acid + 0.028 ergosterol ester + 1.9461 ergosterol + 0.02693 triglyceride + 0.09931 phosphatidate + 0.09931 phosphatidylcholine + 0.02403 phosphatidylethanolamine + 0.01345 phosphatidyl-L-serine -> lipid  (cytoplasm)

949. acyl-CoA:sn-glycerol-3-phosphate 1-O-acyltransferase (r_0342_1)
   acyl-CoA + glycerol 3-phosphate -> CoA + 1-acyl-sn-glycerol 3-phosphate  (cytoplasm)
   Genes: KLMA_30247

950. acyl-CoA:1-acyl-sn-glycerol-3-phosphate 2-O-acyltransferase (r_0348_1)
   acyl-CoA + 1-acyl-sn-glycerol 3-phosphate -> CoA + phosphatidate  (cytoplasm)
   Genes: KLMA_40179

951. 1,2-Diacyl-sn-glycerol 3-phosphate phosphohydrolase (r_0347)
   H2O + phosphatidate -> phosphate + 1,2-diacyl-sn-glycerol  (cytoplasm)
   Genes: KLMA_30412

952. 1-Phosphatidyl-1D-myo-inositol-4,5-bisphosphate inositoltrisphosphohydrolase (r_0151_1_rvs)
   H+ + 1,2-diacyl-sn-glycerol + 1D-myo-inositol 1,4,5-trisphosphate -> H2O + 1-phosphatidyl-D-myo-inositol 4,5-bisphosphate  (cytoplasm)
   Genes: KLMA_80017

953. 1-Phosphatidyl-1D-myo-inositol-4,5-bisphosphate inositoltrisphosphohydrolase (r_0151_1_fwd)
   H2O + 1-phosphatidyl-D-myo-inositol 4,5-bisphosphate -> H+ + 1,2-diacyl-sn-glycerol + 1D-myo-inositol 1,4,5-trisphosphate  (cytoplasm)
   Genes: KLMA_80017

954. 1-Phosphatidyl-1D-myo-inositol-4,5-bisphosphate inositoltrisphosphohydrolase (r_0151_2_rvs)
   H+ + 1,2-diacyl-sn-glycerol + 1D-myo-inositol 1,4,5-trisphosphate -> H2O + 1-phosphatidyl-D-myo-inositol 4,5-bisphosphate  (cytoplasm)
   Genes: KLMA_80018

955. 1-Phosphatidyl-1D-myo-inositol-4,5-bisphosphate inositoltrisphosphohydrolase (r_0151_2_fwd)
   H2O + 1-phosphatidyl-D-myo-inositol 4,5-bisphosphate -> H+ + 1,2-diacyl-sn-glycerol + 1D-myo-inositol 1,4,5-trisphosphate  (cytoplasm)
   Genes: KLMA_80018

956. ATP:1D-myo-inositol-1,4,5-trisphosphate 6-phosphotransferase (r_0156_fwd)
   ATP + 1D-myo-inositol 1,4,5-trisphosphate -> H+ + ADP + 1D-myo-inositol 1,4,5,6-tetrakisphosphate  (cytoplasm)
   Genes: KLMA_50536

957. ATP:1D-myo-inositol-1,4,5-trisphosphate 6-phosphotransferase (r_0156_rvs)
   H+ + ADP + 1D-myo-inositol 1,4,5,6-tetrakisphosphate -> ATP + 1D-myo-inositol 1,4,5-trisphosphate  (cytoplasm)
   Genes: KLMA_50536

958. 1D-myo-inositol 1,4,5-trisphosphate[c]+2 ATP[c] => 2 ADP[c]+myo-inositol 1,3,4,5,6-pentakisphosphate[c] (r_1122)
   2 ATP + 1D-myo-inositol 1,4,5-trisphosphate -> 2 H+ + 2 ADP + myo-inositol 1,3,4,5,6-pentakisphosphate  (cytoplasm)
   Genes: KLMA_50536

959. ATP:1D-myo-inositol-1,4,5-trisphosphate 6-phosphotransferase (r_0157_rvs)
   H+ + ADP + myo-inositol 1,3,4,5,6-pentakisphosphate -> ATP + 1D-myo-inositol 1,4,5,6-tetrakisphosphate  (cytoplasm)
   Genes: KLMA_50536

960. ATP:1D-myo-inositol-1,4,5-trisphosphate 6-phosphotransferase (r_0157_fwd)
   ATP + 1D-myo-inositol 1,4,5,6-tetrakisphosphate -> H+ + ADP + myo-inositol 1,3,4,5,6-pentakisphosphate  (cytoplasm)
   Genes: KLMA_50536

961. Phospholipid:1,2-diacyl-sn-glycerol O-acyltransferase (r_0337)
   1,2-diacyl-sn-glycerol + phospholipid -> lysophospholipid + triglyceride  (cytoplasm)
   Genes: KLMA_60455

962. Triacylglycerol acylhydrolase (r_0349_1)
   H2O + triglyceride -> 1,2-diacyl-sn-glycerol + fatty acid  (cytoplasm)
   Genes: KLMA_30505

963. acyl-CoA:1,2-diacyl-sn-glycerol O-acyltransferase (r_0350)
   1,2-diacyl-sn-glycerol + acyl-CoA -> CoA + triglyceride  (cytoplasm)
   Genes: KLMA_20208

964. Triacylglycerol acylhydrolase (r_0349_2)
   H2O + triglyceride -> 1,2-diacyl-sn-glycerol + fatty acid  (cytoplasm)
   Genes: KLMA_60413

965. 1,2-diacyl-sn-glycerol acylhydrolase (r_0351_1)
   H2O + 1,2-diacyl-sn-glycerol -> fatty acid + 1-acylglycerol  (cytoplasm)
   Genes: KLMA_30505

966. 1-acylglycerol acylhydrolase (r_0346)
   H2O + 1-acylglycerol -> fatty acid + glycerol  (cytoplasm)
   Genes: KLMA_50217

967. Glycerol:NAD+ oxidoreductase (r_0336_1_fwd)
   NAD + glycerol -> H+ + NADH + D-glyceraldehyde  (cytoplasm)
   Genes: KLMA_30577

968. D-Fructose 1-phosphate D-glyceraldehyde-3-phosphate-lyase (r_0080_rvs)
   2 H+ + dihydroxyacetone phosphate + D-glyceraldehyde -> D-fructose 1-phosphate  (cytoplasm)
   Genes: KLMA_40388

969. D-Fructose 1-phosphate D-glyceraldehyde-3-phosphate-lyase (r_0080_fwd)
   D-fructose 1-phosphate -> 2 H+ + dihydroxyacetone phosphate + D-glyceraldehyde  (cytoplasm)
   Genes: KLMA_40388

970. Glycerol:NAD+ oxidoreductase (r_0336_1_rvs)
   H+ + NADH + D-glyceraldehyde -> NAD + glycerol  (cytoplasm)
   Genes: KLMA_30577

971. Glycerol:NAD+ oxidoreductase (r_0336_2_fwd)
   NAD + glycerol -> H+ + NADH + D-glyceraldehyde  (cytoplasm)
   Genes: KLMA_10683

972. Glycerol:NAD+ oxidoreductase (r_0336_2_rvs)
   H+ + NADH + D-glyceraldehyde -> NAD + glycerol  (cytoplasm)
   Genes: KLMA_10683

973. Glycerol:NAD+ oxidoreductase (r_0336_3_fwd)
   NAD + glycerol -> H+ + NADH + D-glyceraldehyde  (cytoplasm)
   Genes: KLMA_20619

974. Glycerol:NAD+ oxidoreductase (r_0336_3_rvs)
   H+ + NADH + D-glyceraldehyde -> NAD + glycerol  (cytoplasm)
   Genes: KLMA_20619

975. Glycerol:NAD+ oxidoreductase (r_0336_4_fwd)
   NAD + glycerol -> H+ + NADH + D-glyceraldehyde  (cytoplasm)
   Genes: KLMA_30016

976. Glycerol:NAD+ oxidoreductase (r_0336_4_rvs)
   H+ + NADH + D-glyceraldehyde -> NAD + glycerol  (cytoplasm)
   Genes: KLMA_30016

977. ATP:glycerol 3-phosphotransferase (r_0341)
   ATP + glycerol -> H+ + ADP + glycerol 3-phosphate  (cytoplasm)
   Genes: KLMA_80412

978. sn-glycerol-3-phosphate phosphohydrolase (r_0340)
   H2O + glycerol 3-phosphate -> phosphate + glycerol  (cytoplasm)
   Genes: KLMA_70183

979. glycerol:NAD+ 2-oxidoreductase (r_0344_1_fwd)
   NAD + glycerol -> H+ + NADH + glycerone  (cytoplasm)
   Genes: KLMA_20619

980. ATP:glycerone phosphotransferase (r_0343)
   ATP + glycerone -> H+ + ADP + dihydroxyacetone phosphate  (cytoplasm)
   Genes: KLMA_50161

981. L-Fuculose-1-phosphate lactaldehyde-lyase (r_0087_rvs)
   dihydroxyacetone phosphate + (S)-lactaldehyde -> L-fuculose 1-phosphate  (cytoplasm)
   Genes: KLMA_30086

982. L-Fuculose-1-phosphate lactaldehyde-lyase (r_0087_fwd)
   L-fuculose 1-phosphate -> dihydroxyacetone phosphate + (S)-lactaldehyde  (cytoplasm)
   Genes: KLMA_30086

983. D-fructose-1,6-bisphosphate D-glyceraldehyde-3-phosphate-lyase (glycerone-phosphate-forming) (r_0165_fwd)
   4 H+ + D-glyceraldehyde 3-phosphate + dihydroxyacetone phosphate -> D-fructose 1,6-bisphosphate  (cytoplasm)
   Genes: KLMA_40388

984. D-Fructose-1,6-bisphosphate 1-phosphohydrolase (r_0164)
   H2O + D-fructose 1,6-bisphosphate -> 4 H+ + phosphate + D-fructose 6-phosphate  (cytoplasm)
   Genes: KLMA_60452

985. L-glutamine:D-fructose-6-phosphate isomerase (deaminating); (r_0603)
   H+ + D-fructose 6-phosphate + L-glutamine -> alpha-D-glucosamine 6-phosphate + L-glutamate  (cytoplasm)
   Genes: KLMA_20155

986. ATP:L-glutamate 5-phosphotransferase (r_0737)
   ATP + L-glutamate -> ADP + L-gamma-glutamyl phosphate  (cytoplasm)
   Genes: KLMA_30435

987. L-glutamate-5-semialdehyde:NADP+ 5-oxidoreductase (phosphorylating) (r_0754)
   H+ + NADPH + L-gamma-glutamyl phosphate -> NADP(+) + phosphate + L-glutamic 5-semialdehyde  (cytoplasm)
   Genes: KLMA_50117

988. L-glutamic 5-semialdehyde[c]<=>(S)-1-pyrroline-5-carboxylate[c]+H2O[c] (r_0755)
   L-glutamic 5-semialdehyde <-> H+ + H2O + (S)-1-pyrroline-5-carboxylate  (cytoplasm)

989. L-Proline:NADP+ 5-oxidoreductase (r_0745_rvs)
   2 H+ + NADPH + (S)-1-pyrroline-5-carboxylate -> NADP(+) + L-proline  (cytoplasm)
   Genes: KLMA_60434

990. L-proline:(acceptor) oxidoreductase (r_0735)
   L-proline + quinone -> 3 H+ + (S)-1-pyrroline-5-carboxylate + hydroquinone  (cytoplasm)
   Genes: KLMA_50513

991. L-Proline:NADP+ 5-oxidoreductase (r_0745_fwd)
   NADP(+) + L-proline -> 2 H+ + NADPH + (S)-1-pyrroline-5-carboxylate  (cytoplasm)
   Genes: KLMA_60434

992. L-proline:tRNA(Pro) ligase (AMP-forming) (r_1109_1)
   ATP + L-proline + tRNA(Pro), cytoplasmic -> H+ + AMP + diphosphate + Pro-tRNA(Pro)  (cytoplasm)
   Genes: KLMA_80336

993. r_KLMA_10005_peptide_translation
   1111 ATP + 2222 H2O + 1111 GTP + 50 Val-tRNA(Val) + 41 Ile-tRNA(Ile) + 60 Leu-tRNA(Leu) + 11 Trp-tRNA(Trp) + 20 Met-tRNA(Met) + 10 Cys-tRNA(Cys) + 10 His-tRNA(His) + 19 Tyr-tRNA(Tyr) + 47 Ala-tRNA(Ala) + 18 Asn-tRNA(Asn) + 9 Gln-tRNA(Gln) + 33 Gly-tRNA(Gly) + 21 Lys-tRNA(Lys) + 32 Phe-tRNA(Phe) + 17 Pro-tRNA(Pro) + 72 Ser-tRNA(Ser) + 32 Thr-tRNA(Thr) + 14 Asp-tRNA(Asp) + 19 s_0428 + 20 s_0748 -> 2222 H+ + 1111 ADP + 2222 phosphate + 1111 GDP + 50 tRNA(Val), cytoplasmic + 41 tRNA(Ile), cytoplasmic + 60 tRNA(Leu), cytoplasmic + 11 tRNA(Trp), cytoplasmic + 20 tRNA(Met), cytoplasmic + 10 tRNA(Cys), cytoplasmic + 10 tRNA(His), cytoplasmic + 19 tRNA(Tyr), cytoplasmic + 47 tRNA(Ala), cytoplasmic + 18 tRNA(Asn), cytoplasmic + 9 tRNA(Gln), cytoplasmic + 33 tRNA(Gly), cytoplasmic + 21 tRNA(Lys), cytoplasmic + 32 tRNA(Phe), cytoplasmic + 17 tRNA(Pro), cytoplasmic + 72 tRNA(Ser), cytoplasmic + 32 tRNA(Thr), cytoplasmic + 14 tRNA(Asp), cytoplasmic + KLMA 10005 peptide + 19 s_1583 + 20 s_1591  (cytoplasm)

994. KLMA_10005 signal peptide recognition (KLMA_10005_co_translation_TC_sec_SRPC_complex)
   KLMA 10005 peptide -> KLMA 10005 translocate 1  (cytoplasm)

995. KLMA_10005 signal peptide recognition (KLMA_10005_co_translation_TC_sec_SRC_complex)
   KLMA 10005 translocate 1 -> KLMA 10005 translocate 2  (cytoplasm)

996. Biding of KLMA_10005-SRPC-SRC to the translocator SEC61C SRCPC and SRC dissociation (KLMA_10005_co_translation_TC_sec_SEC61C_complex)
   2 H2O + 2 GTP + KLMA 10005 translocate 2 -> H+ + 2 phosphate + 2 GDP + KLMA 10005 translocate 3  (cytoplasm)

997. Biding of KLMA_10005-SRPC-SRC to the translocator SEC61C alternative SRCPC and SRC dissociation (KLMA_10005_co_translation_TC_sec_SSH1C_complex)
   2 H2O + 2 GTP + KLMA 10005 translocate 2 -> H+ + 2 phosphate + 2 GDP + KLMA 10005 translocate 3  (cytoplasm)

998. L-Alanine:tRNA(Ala) ligase (AMP-forming) (r_1102)
   ATP + L-alanine + tRNA(Ala), cytoplasmic -> H+ + AMP + diphosphate + Ala-tRNA(Ala)  (cytoplasm)
   Genes: KLMA_50104

999. r_KLMA_10006_peptide_translation
   459 ATP + 918 H2O + 459 GTP + 15 Val-tRNA(Val) + 17 Ile-tRNA(Ile) + 26 Leu-tRNA(Leu) + 2 Trp-tRNA(Trp) + 6 Met-tRNA(Met) + 4 Cys-tRNA(Cys) + 6 His-tRNA(His) + 4 Tyr-tRNA(Tyr) + 9 Ala-tRNA(Ala) + 8 Asn-tRNA(Asn) + 5 Gln-tRNA(Gln) + 18 Gly-tRNA(Gly) + 16 Lys-tRNA(Lys) + 11 Phe-tRNA(Phe) + 11 Pro-tRNA(Pro) + 12 Ser-tRNA(Ser) + 22 Thr-tRNA(Thr) + 16 Asp-tRNA(Asp) + 7 s_0428 + 14 s_0748 -> 918 H+ + 459 ADP + 918 phosphate + 459 GDP + 15 tRNA(Val), cytoplasmic + 17 tRNA(Ile), cytoplasmic + 26 tRNA(Leu), cytoplasmic + 2 tRNA(Trp), cytoplasmic + 6 tRNA(Met), cytoplasmic + 4 tRNA(Cys), cytoplasmic + 6 tRNA(His), cytoplasmic + 4 tRNA(Tyr), cytoplasmic + 9 tRNA(Ala), cytoplasmic + 8 tRNA(Asn), cytoplasmic + 5 tRNA(Gln), cytoplasmic + 18 tRNA(Gly), cytoplasmic + 16 tRNA(Lys), cytoplasmic + 11 tRNA(Phe), cytoplasmic + 11 tRNA(Pro), cytoplasmic + 12 tRNA(Ser), cytoplasmic + 22 tRNA(Thr), cytoplasmic + 16 tRNA(Asp), cytoplasmic + KLMA 10006 peptide + 7 s_1583 + 14 s_1591  (cytoplasm)

1000. KLMA_10006 folding into c (KLMA_10006_folding_c)
   KLMA 10006 peptide -> KLMA 10006 folding  (cytoplasm)

1001. r_0980_1_fwd_complex_formation
   KLMA 10006 folding -> r 0980 1 fwd complex  (cytoplasm)

1002. r_0980_1_rvs_complex_formation
   KLMA 10006 folding -> r 0980 1 rvs complex  (cytoplasm)

1003. KLMA_10006 Misfolding (KLMA_10006_misfold_c)
   KLMA 10006 folding -> KLMA 10006 misfolding  (cytoplasm)

1004. KLMA_10006 Misfolding (KLMA_10006_degradation_misfolding_c)
   KLMA 10006 misfolding -> KLMA 10006 subunit  (cytoplasm)

1005. r_KLMA_10006_subunit_degradation
   296 ATP + 296 H2O + KLMA 10006 subunit -> 296 H+ + 296 ADP + 296 phosphate + 18 L-glycine + 12 L-serine + 14 L-glutamate + 5 L-glutamine + 16 L-aspartate + 9 L-alanine + 8 L-asparagine + 7 L-arginine + 22 L-threonine + 4 L-cysteine + 2 L-tryptophan + 6 L-methionine + 26 L-leucine + 15 L-valine + 17 L-isoleucine + 16 L-lysine + 11 L-proline + 6 L-histidine + 11 L-phenylalanine + 4 L-tyrosine  (cytoplasm)

1006. L-cysteine:[ThiI] sulfurtransferase (r_0931_1_rvs)
   L-alanine + [enzyme]-S-sulfanylcysteine -> L-cysteine + [enzyme]-cysteine  (cytoplasm)
   Genes: KLMA_60222

1007. O-Succinyl-L-homoserine succinate-lyase (adding cysteine) (r_0666)
   L-cysteine + O-succinyl-L-homoserine -> H+ + succinate + L-cystathionine  (cytoplasm)
   Genes: KLMA_40510

1008. L-cystathionine cysteine-lyase (deaminating; 2-oxobutanoate-forming) (r_0620_2)
   H2O + L-cystathionine -> ammonium + 2-oxobutanoate + L-cysteine  (cytoplasm)
   Genes: KLMA_80406

1009. L-glutamate:L-cysteine gamma-ligase (ADP-forming) (r_0865)
   ATP + L-glutamate + L-cysteine -> H+ + ADP + phosphate + L-gamma-glutamyl-L-cysteine  (cytoplasm)
   Genes: KLMA_30154

1010. gamma-L-glutamyl-L-cysteine:glycine ligase (ADP-forming) (r_0864)
   ATP + L-glycine + L-gamma-glutamyl-L-cysteine -> H+ + ADP + phosphate + glutathione  (cytoplasm)
   Genes: KLMA_20370

1011. Glutathione: 15-HPETE oxidoreductase (r_0414_1)
   2 glutathione + 15(S)-HPETE -> H2O + (15S)-15-hydroxy-5,8,11-cis-13-trans-eicosatetraenoate + glutathione disulfide  (cytoplasm)
   Genes: KLMA_10673

1012. glutathione:hydrogen-peroxide oxidoreductase (r_0858_1_rvs)
   2 H2O + glutathione disulfide -> hydrogen peroxide + 2 glutathione  (cytoplasm)
   Genes: KLMA_10673

1013. Glutathione: 15-HPETE oxidoreductase (r_0414_2)
   2 glutathione + 15(S)-HPETE -> H2O + (15S)-15-hydroxy-5,8,11-cis-13-trans-eicosatetraenoate + glutathione disulfide  (cytoplasm)
   Genes: KLMA_20407

1014. glutathione:hydrogen-peroxide oxidoreductase (r_0858_2_rvs)
   2 H2O + glutathione disulfide -> hydrogen peroxide + 2 glutathione  (cytoplasm)
   Genes: KLMA_20407

1015. Glutathione: 5-HPETE oxidoreductase (r_0415_1)
   2 glutathione + 5(S)-HPETE -> H2O + glutathione disulfide + 5(S)-HETE  (cytoplasm)
   Genes: KLMA_10673

1016. Glutathione: 5-HPETE oxidoreductase (r_0415_2)
   2 glutathione + 5(S)-HPETE -> H2O + glutathione disulfide + 5(S)-HETE  (cytoplasm)
   Genes: KLMA_20407

1017. glutathione:hydrogen-peroxide oxidoreductase (r_0858_1_fwd)
   hydrogen peroxide + 2 glutathione -> 2 H2O + glutathione disulfide  (cytoplasm)
   Genes: KLMA_10673

1018. glutathione:hydrogen-peroxide oxidoreductase (r_0858_2_fwd)
   hydrogen peroxide + 2 glutathione -> 2 H2O + glutathione disulfide  (cytoplasm)
   Genes: KLMA_20407

1019. glutathione gamma-glutamylaminopeptidase (r_0863)
   H2O + glutathione -> L-glutamate + L-cysteinylglycine  (cytoplasm)
   Genes: KLMA_10231

1020. L-cysteinylglycine dipeptidase (r_0859_1)
   H2O + L-cysteinylglycine -> L-glycine + L-cysteine  (cytoplasm)
   Genes: KLMA_30403